Pathway: Carotenoid biosynthesis - Sphingobacterium sp. ML3W
KEGG pathway sht00906
Organism: Sphingobacterium sp. ML3W (Prokaryotes > Bacteria > Bacteroidota > Sphingobacterium)
Derived from the reference map by orthology, which does not show that the pathway is active here.
Class: Metabolism > Metabolism of terpenoids and polyketides

[Lycopene biosynthesis, geranylgeranyl-PP => lycopene (module M00097, complete in this genome)]
1) Geranylgeranyl diphosphate => Prephytoene diphosphate. 2 Geranylgeranyl diphosphate <=> Diphosphate + Prephytoene diphosphate (R02065, EC 2.5.1.32). Catalysed by 15-cis-phytoene synthase: KO02_17310.
2) Prephytoene diphosphate => 15-cis-Phytoene. Prephytoene diphosphate <=> Diphosphate + 15-cis-Phytoene (R04218, EC 2.5.1.32). Catalysed by 15-cis-phytoene synthase: KO02_17310.
3) 15-cis-Phytoene => 15,9'-dicis-Phytofluene. Reaction R09653. No gene is listed for this step.
4) 15,9'-dicis-Phytofluene => 9,15,9'-tricis-zeta-Carotene. Reaction R09654. No gene is listed for this step.
5) 9,15,9'-tricis-zeta-Carotene => 9,9'-dicis-zeta-Carotene. Reaction R09655. No gene is listed for this step.
6) 9,9'-dicis-zeta-Carotene => 7,9,9'-tricis-Neurosporene. Reaction R09656. No gene is listed for this step.
7) 7,9,9'-tricis-Neurosporene => 7,9,7',9'-tetracis-Lycopene. Reaction R09658. No gene is listed for this step.
8) 7,9,7',9'-tetracis-Lycopene => Lycopene. Reaction R07512. No gene is listed for this step.
9) From the product of step 2: 15-cis-Phytoene => all-trans-Phytofluene. 15-cis-Phytoene + Acceptor <=> all-trans-Phytofluene + Reduced acceptor (R09692, EC 1.3.99.28, 1.3.99.29, 1.3.99.31). Catalysed by phytoene desaturase: KO02_17305.
10) all-trans-Phytofluene => all-trans-zeta-Carotene. all-trans-Phytofluene + Acceptor <=> all-trans-zeta-Carotene + Reduced acceptor (R04787, EC 1.3.99.28, 1.3.99.29, 1.3.99.31). Catalysed by phytoene desaturase: KO02_17305.
11) all-trans-zeta-Carotene => all-trans-Neurosporene. all-trans-zeta-Carotene + Reduced acceptor + Oxygen <=> all-trans-Neurosporene + 2 H2O + Acceptor (R04798, EC 1.3.99.26, 1.3.99.28, 1.3.99.31). Catalysed by phytoene desaturase: KO02_17305.
12) all-trans-Neurosporene => Lycopene. all-trans-Neurosporene + Reduced acceptor + Oxygen <=> Lycopene + Acceptor + 2 H2O (R04800, EC 1.3.99.26, 1.3.99.31). Catalysed by phytoene desaturase: KO02_17305.

[Zeaxanthin biosynthesis, lycopene => beta-carotene => zeaxanthin (module M01045, partly present)]
1) Lycopene => gamma-Carotene. Reaction R05341. No gene is listed for this step.
2) gamma-Carotene => beta-Carotene. Reaction R03824. No gene is listed for this step.
3) beta-Carotene => beta-Cryptoxanthin. beta-Carotene + 2 Reduced ferredoxin + H+ + Oxygen <=> beta-Cryptoxanthin + 2 Oxidized ferredoxin + H2O (R07558, EC 1.14.15.24). Catalysed by beta-carotene 3-hydroxylase: KO02_17325.
4) beta-Cryptoxanthin => Zeaxanthin. beta-Cryptoxanthin + 2 Reduced ferredoxin + H+ + Oxygen <=> Zeaxanthin + 2 Oxidized ferredoxin + H2O (R07559, EC 1.14.15.24). Catalysed by beta-carotene 3-hydroxylase: KO02_17325.

[Further reactions]
  alpha-Carotene => Zeinoxanthin. alpha-Carotene + 2 Reduced ferredoxin + H+ + Oxygen <=> Zeinoxanthin + 2 Oxidized ferredoxin + H2O (R07530, EC 1.14.15.24). Catalysed by beta-carotene 3-hydroxylase: KO02_17325.
  Canthaxanthin => Phoenicoxanthin. Canthaxanthin + 2 Reduced ferredoxin + H+ + Oxygen <=> Phoenicoxanthin + 2 Oxidized ferredoxin + H2O (R07568, EC 1.14.15.24). Catalysed by beta-carotene 3-hydroxylase: KO02_17325.
  Phoenicoxanthin => Astaxanthin. Phoenicoxanthin + 2 Reduced ferredoxin + H+ + Oxygen <=> Astaxanthin + 2 Oxidized ferredoxin + H2O (R07572, EC 1.14.15.24). Catalysed by beta-carotene 3-hydroxylase: KO02_17325.
  Prephytoene diphosphate => 15-cis-Phytoene. Prephytoene diphosphate <=> all-trans-Phytoene + Diphosphate (R07270, EC 2.5.1.32). Catalysed by 15-cis-phytoene synthase: KO02_17310.
  alpha-Cryptoxanthin => Lutein. alpha-Cryptoxanthin + 2 Reduced ferredoxin + H+ + Oxygen <=> Lutein + 2 Oxidized ferredoxin + H2O (R07851, EC 1.14.15.24). Catalysed by beta-carotene 3-hydroxylase: KO02_17325.
  Echinenone => 3'-Hydroxyechinenone. Echinenone + 2 Reduced ferredoxin + H+ + Oxygen <=> 3'-Hydroxyechinenone + 2 Oxidized ferredoxin + H2O (R07561, EC 1.14.15.24). Catalysed by beta-carotene 3-hydroxylase: KO02_17325.
  3'-Hydroxyechinenone => Adonixanthin. 3'-Hydroxyechinenone + 2 Reduced ferredoxin + H+ + Oxygen <=> Adonixanthin + 2 Oxidized ferredoxin + H2O (R07569, EC 1.14.15.24). Catalysed by beta-carotene 3-hydroxylase: KO02_17325.
  Echinenone => 3-Hydroxyechinenone. Echinenone + 2 Reduced ferredoxin + H+ + Oxygen <=> 3-Hydroxyechinenone + 2 Oxidized ferredoxin + H2O (R07562, EC 1.14.15.24). Catalysed by beta-carotene 3-hydroxylase: KO02_17325.
  3-Hydroxyechinenone => Adonixanthin. 3-Hydroxyechinenone + 2 Reduced ferredoxin + H+ + Oxygen <=> Adonixanthin + 2 Oxidized ferredoxin + H2O (R07570, EC 1.14.15.24). Catalysed by beta-carotene 3-hydroxylase: KO02_17325.

[Modules complete in this genome]
  Lycopene biosynthesis, geranylgeranyl-PP => lycopene (M00097)
